Riboflavin metabolism in an organism or community that the file does not name
Subsystem of SRR9274744.asm1 (Gibbons-Lab/2021_microbiome_course_data), a genome-scale metabolic model of an organism or community that the file does not name. It holds 3 reactions and 5 genes.
The model file names no subsystems; reactions are grouped by the subsystem or pathway that their identifiers have in BiGG, VMH, KEGG or MetaCyc, so a group may be only a fragment of its pathway.

- FMN C17H19N4O9P + H2O => Phosphate + Riboflavin C17H20N4O6 in the cytosol. Acid phosphatase (FMN) (EC 3.1.3.102, 3.1.3.2), encoded by k141_32_28 or k141_80_12 or k141_88_11.
- GTP + 3 H2O => 2 5 Diamino 6 hydroxy 4 5 phosphoribosylamino pyrimidine + Formate + 2 H+ + Diphosphate in the cytosol. GTP cyclohydrolase II, encoded by k141_47_18.
- 2 5 Diamino 6 hydroxy 4 5 phosphoribosylamino pyrimidine + H2O + H+ => 5-Amino-6-(5'-phosphoribosylamino)uracil + Ammonium in the cytosol. Diaminohydroxyphosphoribosylaminopyrimidine deaminase, encoded by k141_19_81.